Phosphatidylethanolamine Biosynthesis PE(22:5(4Z,7Z,10Z,13Z,16Z)/20:4(8Z,11Z,14Z,17Z)) (PW152498)

Organism: Bos taurus
Category: Metabolic
Propagated by homology from PW016641

Reactions among these elements:
1. Ethanolamine + Adenosine triphosphate => O-Phosphoethanolamine + Adenosine diphosphate + Hydrogen Ion; catalyst: Choline/ethanolamine kinase
2. Cytidine triphosphate + O-Phosphoethanolamine => Pyrophosphate + CDP-ethanolamine; catalyst: Ethanolamine-phosphate cytidylyltransferase (PCYT2)
3. CDP-ethanolamine + DG(22:5(4Z,7Z,10Z,13Z,16Z)/20:4(8Z,11Z,14Z,17Z)/0:0) => Cytidine monophosphate + PE(22:5(4Z,7Z,10Z,13Z,16Z)/20:4(8Z,11Z,14Z,17Z)); catalyst: Choline/ethanolaminephosphotransferase
4. PC(22:5(4Z,7Z,10Z,13Z,16Z)/20:4(8Z,11Z,14Z,17Z)) + L-Serine => Choline + PS(22:5(4Z,7Z,10Z,13Z,16Z)/20:4(8Z,11Z,14Z,17Z)); catalyst: Phosphatidylserine synthase
5. PS(22:5(4Z,7Z,10Z,13Z,16Z)/20:4(8Z,11Z,14Z,17Z)) => PE(22:5(4Z,7Z,10Z,13Z,16Z)/20:4(8Z,11Z,14Z,17Z)) + Carbon dioxide; catalyst: Phosphatidylserine decarboxylase

Proteins:
Ethanolamine-phosphate cytidylyltransferase (PCYT2, Q5EA75)

Metabolites:
Adenosine diphosphate; Adenosine triphosphate; Carbon dioxide; CDP-ethanolamine; Choline; Cytidine monophosphate; Cytidine triphosphate; DG(22:5(4Z,7Z,10Z,13Z,16Z)/20:4(8Z,11Z,14Z,17Z)/0:0); Ethanolamine; Hydrogen Ion; L-Serine; O-Phosphoethanolamine; PC(22:5(4Z,7Z,10Z,13Z,16Z)/20:4(8Z,11Z,14Z,17Z)); PE(22:5(4Z,7Z,10Z,13Z,16Z)/20:4(8Z,11Z,14Z,17Z)); Phosphatidylcholine; PS(22:5(4Z,7Z,10Z,13Z,16Z)/20:4(8Z,11Z,14Z,17Z)); Pyrophosphate

Description:
Phosphatidylethanolamines (PE) are a class of phospholipids that incorporate a phosphoric acid headgroup into a diacylglycerol backbone. They are the second most abundant phospholipid in eukaryotic cell membranes, and contrary to phosphatidylcholine, it is concentrated with phosphatidylserine in the cell membrane's inner leaflet. In Homo sapiens, there exist two phosphatidylethanolamine biosynthesis pathways. In the visualization, all enzymes that are dark green in colour are membrane-localized. The first pathway synthesizes phosphatidylethanolamine from ethanolamine via the Kennedy pathway. First, the cytosol-localized enzyme choline/ethanolamine kinase catalyzes the conversion of choline into phosphocholine. Second, choline-phosphate cytidylyltransferase, localized to the endoplasmic reticulum membrane, catalyzes the conversion of phosphocholine to CDP-choline. Last, choline/ethanolaminephosphotransferase catalyzes phosphatidylcholine biosynthesis from CDP-choline. It requires either magnesium or manganese ions as cofactors. Phosphatidylethanolamine is also synthesized from phosphatidylserine at the mitochondrial inner membrane by phosphatidylserine decarboxylase. Phosphatidylserine, itself, is synthesized using a base-exchange reaction with phosphatidylcholine. This reaction is catalyzed by phosphatidylserine synthase which is located in the endoplasmic reticulum membrane.